A KEGG organism pathway
Organism: Kitasatospora sp. CMC57 (Prokaryotes > Bacteria > Actinomycetota > Kitasatospora)
Derived from the reference map by orthology, which does not show that the pathway is active here.
Only part of this genome's gene assignments is listed here.

[Reactions]
* Benzamide => Benzoate. Benzamide + H2O <=> Benzoate + Ammonia (R05590, EC 3.5.1.4). Catalysed by amidase: KCMC57_up13270.

The pathway described above: Aminobenzoate degradation - Kitasatospora sp. CMC57
KEGG pathway kic00627
Class: Metabolism > Xenobiotics biodegradation and metabolism
